One subsystem of Path2Models BMID000000140388, a genome-scale metabolic model of Bacillus amyloliquefaciens XH7: 11 reactions and 10 genes.
The model assigns no subsystems; reactions are grouped by the KEGG pathway of their KEGG reaction, so a group may be only a fragment of its pathway. Arrows are two-way because the pipeline did not curate directions.

1. ATP:(R)-glycerate 3-phosphotransferase, EC 2.7.1.31
   H(+) + 3-phospho-D-glycerate + ADP <-> D-glycerate + ATP  (intracellular)
   Genes: BAXH7_00014

2. UDPglucose:1,2-diacylglycerol 3-D-glucosyltransferase, EC 2.4.1.157
   H(+) + UDP + 3-D-Glucosyl-1,2-diacylglycerol <-> UDP-D-glucose(2-) + 1,2-diacyl-sn-glycerol  (intracellular)
   Genes: BAXH7_01431

3. ATP:1,2-diacylglycerol 3-phosphotransferase, EC 2.7.1.107
   H(+) + a 1,2-diacylglycerol-3-phosphate + ADP <-> ATP + 1,2-diacyl-sn-glycerol  (intracellular)
   Genes: BAXH7_02652

4. 1,2-diacyl-sn-glycerol 3-phosphate phosphohydrolase, EC 3.1.3.4, 3.1.3.81
   1,2-diacyl-sn-glycerol + phosphate <-> a 1,2-diacylglycerol-3-phosphate + H2O  (intracellular)
   Genes: BAXH7_02652

5. acyl-CoA:1-acyl-sn-glycerol-3-phosphate 2-O-acyltransferase, EC 2.3.1.51
   a 1,2-diacylglycerol-3-phosphate + CoA <-> 1-acyl-sn-glycerol 3-phosphate + acyl-CoA  (intracellular)
   Genes: BAXH7_00928 or BAXH7_01443

6. acyl-CoA:sn-glycerol-3-phosphate 1-O-acyltransferase, EC 2.3.1.15
   CoA + 1-acyl-sn-glycerol 3-phosphate <-> acyl-CoA + sn-glycerol 3-phosphate(2-)  (intracellular)
   Genes: BAXH7_01642 or BAXH7_01872

7. ATP:glycerol 3-phosphotransferase, EC 2.7.1.30
   H(+) + sn-glycerol 3-phosphate(2-) + ADP <-> ATP + alditol  (intracellular)
   Genes: BAXH7_00905

8. glycerol:NAD+ 2-oxidoreductase, EC 1.1.1.1, 1.1.1.14, 1.1.1.287, 1.1.1.6, 1.1.99.22
   H(+) + NADH(2-) + glycerone <-> NAD(+) + alditol  (intracellular)
   Genes: BAXH7_00541

9. glycerol:NADP+ 2-oxidoreductase (glycerone-forming), EC 1.1.1.-, 1.1.1.156
   H(+) + glycerone + NADPH <-> NADP(+) + alditol  (intracellular)
   Genes: BAXH7_00541

10. sn-glycerol-3-phosphate phosphohydrolase, EC 3.1.3.21
   H2O + sn-glycerol 3-phosphate(2-) <-> alditol + phosphate  (intracellular)
   Genes: BAXH7_00905

11. Digalactosyl-diacylglycerol galactohydrolase, EC 3.2.1.22
   3-[alpha-D-galactosyl-(1->6)-beta-D-galactosyl]-1,2-diacyl-sn-glycerol + H2O <-> D-galactopyranose + 1,2-diacyl-3-beta-D-galactosyl-sn-glycerol  (intracellular)
   Genes: BAXH7_03036

Subsystem: Glycerolipid metabolism